Cardiolipin Biosynthesis CL(20:2(11Z,14Z)/18:0/16:0/22:6(4Z,7Z,10Z,13Z,16Z,19Z)) (PW324049)

Organism: Mus musculus
Category: Metabolic
Propagated by homology from PW239924

Summary
Cardiolipin (CL) is an important component of the inner mitochondrial membrane where it constitutes about 20% of the total lipid composition. It is essential for the optimal function of numerous enzymes that are involved in mitochondrial energy metabolism (Wikipedia). Cardiolipin biosynthesis occurs mainly in the mitochondria, but there also exists an alternative synthesis route for CDP-diacylglycerol that takes place in the endoplasmic reticulum. This second route may supplement this pathway. All membrane-localized enzymes are coloured dark green in the image. First, dihydroxyacetone phosphate (or glycerone phosphate) from glycolysis is used by the cytosolic enzyme glycerol-3-phosphate dehydrogenase [NAD(+)] to synthesize sn-glycerol 3-phosphate. Second, the mitochondrial outer membrane enzyme glycerol-3-phosphate acyltransferase esterifies an acyl-group to the sn-1 position of sn-glycerol 3-phosphate to form 1-acyl-sn-glycerol 3-phosphate (lysophosphatidic acid or LPA). Third, the enzyme 1-acyl-sn-glycerol-3-phosphate acyltransferase converts LPA into phosphatidic acid (PA or 1,2-diacyl-sn-glycerol 3-phosphate) by esterifying an acyl-group to the sn-2 position of the glycerol backbone. PA is then transferred to the inner mitochondrial membrane to continue cardiolipin synthesis. Fourth, magnesium-dependent phosphatidate cytidylyltransferase catalyzes the conversion of PA into CDP-diacylglycerol. Fifth, CDP-diacylglycerol--glycerol-3-phosphate 3-phosphatidyltransferase synthesizes phosphatidylglycerophosphate (PGP). Sixth, phosphatidylglycerophosphatase and protein-tyrosine phosphatase dephosphorylates PGP to form phosphatidylglycerol (PG). Last, cardiolipin synthase catalyzes the synthesis of cardiolipin by transferring a phosphatidyl group from a second CDP-diacylglycerol to PG. It requires a divalent metal cation cofactor.

Proteins
Glycerol-3-phosphate dehydrogenase [NAD(+)], cytoplasmic (Gpd1, P13707); Glycerol-3-phosphate dehydrogenase [NAD(+)], cytoplasmic (Gpd1, Q5DTS5); 1-Acyl-sn-glycerol-3-phosphate acyltransferase epsilon (Agpat5, Q9D1E8); 1-acyl-sn-glycerol-3-phosphate acyltransferase epsilon (Agpat5, Q8CGN6); Phosphatidate cytidylyltransferase 2 (Cds2, Q99L43); Phosphatidate cytidylyltransferase 2 (Cds2, Q6NSU1); CDP-diacylglycerol--glycerol-3-phosphate 3-phosphatidyltransferase, mitochondrial (Pgs1, Q8BHF7); CDP-diacylglycerol--glycerol-3-phosphate 3-phosphatidyltransferase, mitochondrial (Pgs1, Q8R4R7); Phosphatidylglycerophosphatase and protein-tyrosine phosphatase 1 (Ptpmt1, Q66GT5); Phosphatidylglycerophosphatase and protein-tyrosine phosphatase 1 (Ptpmt1, Q9D622); Glycerol-3-phosphate acyltransferase; Cardiolipin synthase

Genes in the diagram
Gpam, Crls1

Metabolites
CDP-DG(16:0/22:6(4Z,7Z,10Z,13Z,16Z,19Z)); Coenzyme A; Cytidine monophosphate; Cytidine triphosphate; Dihydroxyacetone phosphate; Eicosadienoyl-CoA; Glycerol 3-phosphate; Hydrogen Ion; LysoPA(20:2(11Z,14Z)/0:0); NAD; NADH; PA(20:2(11Z,14Z)/18:0); PG(16:0/16:0); Phosphate; Pyrophosphate; Stearoyl-CoA; Water

Reactions among these elements
1. Dihydroxyacetone phosphate + NADH => Glycerol 3-phosphate + NAD; enzyme: Glycerol-3-phosphate dehydrogenase [NAD(+)], cytoplasmic (Gpd1)
2. Eicosadienoyl-CoA + Glycerol 3-phosphate => Coenzyme A + LysoPA(20:2(11Z,14Z)/0:0); enzyme: Glycerol-3-phosphate acyltransferase (Gpam)